Pantoea.dispersa_22_model (LanCong07/maize): Transport, Outer Membrane
Organism: Pantoea dispersa
11 reactions and 2 genes.
The model file names no subsystems; reactions are grouped by the subsystem or pathway that their identifiers have in BiGG, VMH, KEGG or MetaCyc, so a group may be only a fragment of its pathway.

1. Chloramphenicol transport via TolC system
   Chloramphenicol [periplasm] + H+ [periplasm] -> Chloramphenicol [extracellular space] + H+ [cytosol]
   Genes: bin3_SPAdes_re_assembly_contigs_fa_12 or bin3_SPAdes_re_assembly_contigs_fa_45
   MetaNetX MNXR96809

2. Doxorubicin transport via TolC system
   Doxorubicin [periplasm] + H+ [periplasm] -> Doxorubicin [extracellular space] + H+ [cytosol]
   Genes: bin3_SPAdes_re_assembly_contigs_fa_12 or bin3_SPAdes_re_assembly_contigs_fa_45
   MetaNetX MNXR97761

3. Fusidic acid transport via TolC system
   Fusidic acid [periplasm] + H+ [periplasm] -> Fusidic acid [extracellular space] + H+ [cytosol]
   Genes: bin3_SPAdes_re_assembly_contigs_fa_12 or bin3_SPAdes_re_assembly_contigs_fa_45
   MetaNetX MNXR99718

4. Tetracycline transport via TolC system
   H+ [periplasm] + Tetracycline [periplasm] -> H+ [cytosol] + Tetracycline [extracellular space]
   Genes: bin3_SPAdes_re_assembly_contigs_fa_12 or bin3_SPAdes_re_assembly_contigs_fa_45
   MetaNetX MNXR104977

5. Novobiocin transport via diffusion (extracellular to periplasm)
   Novobiocin [extracellular space] <-> Novobiocin [periplasm]
   Genes: none (spontaneous)
   Rhea 35175, 35176; MetaNetX MNXR102008

6. Novobiocin transport via TolC system
   H+ [periplasm] + Novobiocin [periplasm] -> H+ [cytosol] + Novobiocin [extracellular space]
   Genes: bin3_SPAdes_re_assembly_contigs_fa_12 or bin3_SPAdes_re_assembly_contigs_fa_45
   MetaNetX MNXR102009

Boundary reactions, extracellular space, both ways: Adenosine; L-Homocysteine; Uridine.

Boundary reactions, periplasm, leaves the system: Cellulose (n=4 repeating units).

Boundary reactions, extracellular space, leaves the system: 2 4 6 Trinitrotoluene.

Genes: bin3_SPAdes_re_assembly_contigs_fa_12, bin3_SPAdes_re_assembly_contigs_fa_45